iAF1260 with DNA polymerase gene associations (u003f/transcript2flux): GlycolysisGluconeogenesis
Organism: Escherichia coli str. K-12 substr. MG1655
22 reactions and 32 genes.

reaction | equation | compartment | EC | gene rule | PMID
enolase | D Glycerate 2 phosphate <=> H2O + Phosphoenolpyruvate | cytosol | 4.2.1.11 | eno | -
pyruvate kinase | ADP + H + Phosphoenolpyruvate => ATP + Pyruvate | cytosol | 2.7.1.40 | pykA or pykF | -
pyruvate dehydrogenase | Coenzyme A + Nicotinamide adenine dinucleotide + Pyruvate => Acetyl CoA + CO2 + Nicotinamide adenine dinucleotide reduced | cytosol | 1.2.1, 1.2.1.51, 1.2.4.1 | aceE and aceF and lpd | -
phosphoenolpyruvate synthase | ATP + H2O + Pyruvate => AMP + 2 H + Phosphoenolpyruvate + Phosphate | cytosol | 2.7.9.2 | ppsA | -
Glucose 1 phosphatase | D Glucose 1 phosphate + H2O => D Glucose + Phosphate | periplasm | 3.1.3.10 | agp | -
phosphoglycerate mutase | D Glycerate 2 phosphate <=> 3 Phospho D glycerate | cytosol | 5.4.2.1 | gpmM or ytjC or gpmA | -
phosphoglycerate kinase | 3 Phospho D glycerate + ATP <=> 3 Phospho D glyceroyl phosphate + ADP | cytosol | 2.7.2.3 | pgk | -
glyceraldehyde 3 phosphate dehydrogenase | Glyceraldehyde 3 phosphate + Nicotinamide adenine dinucleotide + Phosphate <=> 3 Phospho D glyceroyl phosphate + H + Nicotinamide adenine dinucleotide reduced | cytosol | 1.2.1.12 | gapA | -
fructose 6 phosphate aldolase | D Fructose 6 phosphate <=> Dihydroxyacetone + Glyceraldehyde 3 phosphate | cytosol | 4.1.2 | fsaA or fsaB | -
fructose bisphosphate aldolase | D Fructose 1 6 bisphosphate <=> Dihydroxyacetone phosphate + Glyceraldehyde 3 phosphate | cytosol | 4.1.2.13 | fbaB or ydjI or fbaA | -
triose phosphate isomerase | Dihydroxyacetone phosphate <=> Glyceraldehyde 3 phosphate | cytosol | 5.3.1.1 | tpiA | -
fructose bisphosphatase | D Fructose 1 6 bisphosphate + H2O => D Fructose 6 phosphate + Phosphate | cytosol | 3.1.3.11 | glpX or fbp | -
phosphofructokinase | ATP + D Fructose 6 phosphate => ADP + D Fructose 1 6 bisphosphate + H | cytosol | 2.7.1.11 | pfkA or pfkB | -
glucose 6 phosphate isomerase | D Glucose 6 phosphate <=> D Fructose 6 phosphate | cytosol | 5.3.1.9 | pgi | -
glucose 6 phosphate phosphatase | D Glucose 6 phosphate + H2O => D Glucose + Phosphate | cytosol | 3.1.3.9 | ybiV | -
hexokinase D glucoseATP | ATP + D Glucose => ADP + D Glucose 6 phosphate + H | cytosol | 2.7.1.1 | glk | -
1 4 alpha glucan branching enzyme glycogen bglycogen | glycogen => branching glycogen | cytosol | 2.4.1.18 | glgB | -
glycogen phosphorylase | branching glycogen + Phosphate => D Glucose 1 phosphate | cytosol | 2.4.1.1 | malP or glgP | -
glucose 1 phosphate adenylyltransferase | ATP + D Glucose 1 phosphate + H => ADPglucose + Diphosphate | cytosol | 2.7.7.27 | glgC | -
glycogen synthase ADPGlc | ADPglucose => ADP + glycogen + H | cytosol | 2.4.1.21 | glgA | -
glycogen phosphorylase | glycogen + Phosphate => D Glucose 1 phosphate | cytosol | 2.4.1.1 | glgP or malP | -
glycogen debranching enzyme bglycogen glycogen | branching glycogen => glycogen | cytosol | 2.4.1.18 | glgX | -